Fatty Acid Degradation in an organism or community that the file does not name
Subsystem of SRR9206218.asm1 (Gibbons-Lab/2021_microbiome_course_data), a genome-scale metabolic model of an organism or community that the file does not name. It holds 5 reactions and 6 genes.
The model file names no subsystems; reactions are grouped by the subsystem or pathway that their identifiers have in BiGG, VMH, KEGG or MetaCyc, so a group may be only a fragment of its pathway.

reaction | equation | compartment | EC | gene rule | PMID
ACOAD1: Acyl-CoA dehydrogenase (butanoyl-CoA) | Crotonoyl-CoA + H+ + Nicotinamide adenine dinucleotide - reduced → Butanoyl-CoA + Nicotinamide adenine dinucleotide | cytosol | 1.3.1.44, 1.3.1.9, 1.3.99.2 | k141_1131_25 | -
ACOAD2: Acyl-CoA dehydrogenase (hexanoyl-CoA) | H+ + Trans-Hex-2-enoyl-CoA + Nicotinamide adenine dinucleotide - reduced ⇌ Hexanoyl-CoA (n-C6:0CoA) + Nicotinamide adenine dinucleotide | cytosol | 1.3.1.44 | k141_1131_25 | -
ACOAD3: Acyl-CoA dehydrogenase (octanoyl-CoA) | Nicotinamide adenine dinucleotide + Octanoyl-CoA (n-C8:0CoA) ⇌ H+ + Nicotinamide adenine dinucleotide - reduced + Trans-Oct-2-enoyl-CoA | cytosol | 1.3.99.3 | k141_1131_25 | -
FACOAL140: Fatty acid  CoA ligase  tetradecanoate | ATP + Coenzyme A + Tetradecanoate (n-C14:0) → AMP + Diphosphate + Tetradecanoyl-CoA (n-C14:0CoA) | cytosol | - | k141_1254_30 or k141_1302_49 or k141_183_32 or k141_31_27 or k141_414_22 | -
ACOAD6: Acyl-CoA dehydrogenase (tetradecanoyl-CoA) | Nicotinamide adenine dinucleotide + Tetradecanoyl-CoA (n-C14:0CoA) ⇌ H+ + Nicotinamide adenine dinucleotide - reduced + Trans-Tetradec-2-enoyl-CoA | cytosol | 1.3.99.3 | k141_1131_25 | -

Genes: k141_1131_25, k141_1254_30, k141_1302_49, k141_183_32, k141_31_27, k141_414_22